Phenylalanine, tyrosine and tryptophan biosynthesis - Bartonella sp. WD16.2
KEGG pathway barw00400
Organism: Bartonella sp. WD16.2 (Prokaryotes > Bacteria > Alphaproteobacteria > Bartonella)
Derived from the reference map by orthology, which does not show that the pathway is active here.
Class: Metabolism > Amino acid metabolism

Shikimate pathway, phosphoenolpyruvate + erythrose-4P => chorismate (module M00022, partly present):
Step 1: Phosphoenolpyruvate + D-Erythrose 4-phosphate => 2-Dehydro-3-deoxy-D-arabino-heptonate 7-phosphate. Phosphoenolpyruvate + D-Erythrose 4-phosphate + H2O <=> 2-Dehydro-3-deoxy-D-arabino-heptonate 7-phosphate + Orthophosphate (R01826, EC 2.5.1.54). Catalysed by 3-deoxy-7-phosphoheptulonate synthase: BWD162_004560.
Step 2: 2-Dehydro-3-deoxy-D-arabino-heptonate 7-phosphate => 3-Dehydroquinate. Reaction R03083. No gene is listed for this step.
Step 3: 3-Dehydroquinate <=> 3-Dehydroshikimate. 3-Dehydroquinate <=> 3-Dehydroshikimate + H2O (R03084, EC 4.2.1.10). Catalysed by 3-dehydroquinate dehydratase II: BWD162_000040.
Step 4: 3-Dehydroshikimate <=> Shikimate. Reaction R02413. No gene is listed for this step.
Step 5: Shikimate => Shikimate 3-phosphate. ATP + Shikimate <=> ADP + Shikimate 3-phosphate (R02412, EC 2.7.1.71). Catalysed by shikimate kinase: BWD162_014400.
Step 6: Shikimate 3-phosphate <=> 5-O-(1-Carboxyvinyl)-3-phosphoshikimate. Phosphoenolpyruvate + Shikimate 3-phosphate <=> Orthophosphate + 5-O-(1-Carboxyvinyl)-3-phosphoshikimate (R03460, EC 2.5.1.19). Catalysed by 3-phosphoshikimate 1-carboxyvinyltransferase: BWD162_015600.
Step 7: 5-O-(1-Carboxyvinyl)-3-phosphoshikimate => Chorismate. 5-O-(1-Carboxyvinyl)-3-phosphoshikimate <=> Chorismate + Orthophosphate (R01714, EC 4.2.3.5). Catalysed by chorismate synthase: BWD162_002480.

Further reactions:
- Chorismate <=> Prephenate (R01715, EC 5.4.99.5). Catalysed by chorismate mutase: BWD162_014100.
- Phenylpyruvate <=> L-Phenylalanine. L-Phenylalanine + 2-Oxoglutarate <=> Phenylpyruvate + L-Glutamate (R00694, EC 2.6.1.1). Catalysed by aspartate aminotransferase: BWD162_009500.
- 3-(4-Hydroxyphenyl)pyruvate <=> L-Tyrosine. L-Tyrosine + 2-Oxoglutarate <=> 3-(4-Hydroxyphenyl)pyruvate + L-Glutamate (R00734, EC 2.6.1.1). Catalysed by aspartate aminotransferase: BWD162_009500.
